Triacylglycerol Degradation TG(18:1(9Z)/22:0/18:1(9Z)) (SMP0012878, PW013741)

Organism: Arabidopsis thaliana
Category: Metabolite Pathway / Metabolic

Summary:
In higher plants, the primary seed storage reserve is triacylglycerol rather than carbohydrates. Thus, triacylglycerol degradation is an important pathway from which plants obtain energy for growth. First, triacylglycerol lipase, an enzyme localized to the oil body (storage vacuole) membrane, catalyzes the conversion of a triglyceride into a 1,2-diglyceride. Second, the predicted enzyme diglyceride lipase (coloured orange in the image) is theorized to catalyze the conversion of a 1,2-diglyceride iinto a 2-acylglycerol. Third, a 2-acylglycerol is spontaneously converted into a 1-monoglyceride. Fourth, acylhydrolase catalyzes the conversion of a 1-monoglyceride into glycerol. Fifth, glycerol kinase catalyzes the conversion of glycerol into glycerol 3-phosphate. Sixth, glycerol-3-phosphate dehydrogenase (coloured dark green in the image), localized to the mitochondrial inner membrane, catalyzes the conversion of glycerol 3-phosphate into glycerone phosphate.

Steps:
1. Water + TG(18:1(9Z)/22:0/18:1(9Z)) => Oleic acid + Hydrogen Ion + DG(18:1(9Z)/22:0/0:0); enzyme: triacylglycerol lipase (SDP1); EC 3.1.1.3
2. Water + DG(18:1(9Z)/22:0/0:0) => MG(0:0/22:0/0:0) + Oleic acid + Hydrogen Ion; enzyme: diglyceride lipase (?); EC 3.1.1.34/3.1.1.79
3. MG(0:0/22:0/0:0) => MG(22:0/0:0/0:0); spontaneous
4. Water + MG(22:0/0:0/0:0) => Glycerol + Hydrogen Ion + Behenic acid; enzyme: acylhydrolase (DSEL); EC 3.1.1.23
5. Glycerol + Adenosine triphosphate <=> Adenosine diphosphate + Hydrogen Ion + Glycerol 3-phosphate; enzyme: glycerol kinase (NHO1); EC 2.7.1.30
6. Transport: Glycerol 3-phosphate [Cytosol] => Glycerol 3-phosphate [Mitochondrial Inner Membrane]; transporter: glycerol 3-phosphate transporter (?)
7. Glycerol 3-phosphate + an electron-transfer quinone => Glycerone phosphate + electron-transfer quinol; enzyme: glycerol-3-phosphate dehydrogenase (SDP6); EC 1.1.5.3

Linked pathways:
diacylglycerol and triacylglycerol biosynthesis via TG(18:1(9Z)/22:0/18:1(9Z))

Proteins:
glycerol kinase (NHO1, Q9M8L4); acylhydrolase (DSEL, O49523); glycerol 3-phosphate transporter (?, Z0Z000); glycerol-3-phosphate dehydrogenase (SDP6, Q9SS48); diglyceride lipase (?, Z0Z000); triacylglycerol lipase (SDP1, Q9LZA6)

Metabolites:
Adenosine diphosphate; Adenosine triphosphate; Behenic acid; DG(18:1(9Z)/22:0/0:0); Glycerol; Glycerol 3-phosphate; Glycerone phosphate; Hydrogen Ion; MG(0:0/22:0/0:0); MG(22:0/0:0/0:0); Oleic acid; TG(18:1(9Z)/22:0/18:1(9Z)); Water; an electron-transfer quinone; electron-transfer quinol

References:
PMID 22303259, PMID 21477884, PMID 14756771, PMID 12586344, PMID 11130712, PMID 27862469, PMID 11130713